One subsystem of MGYG000308428.gff (ParkinsonLab/ChickenGIT_modeling), a genome-scale metabolic model of an organism or community that the file does not name: 11 reactions and 2 genes.

1. Adenosine:phosphate alpha-D-ribosyltransferase, EC 2.4.2.1
   Phosphate + Adenosine ⇌ Ribose 1-phosphate + Adenine  (cytosol)
   Genes: MGYG000308428_78_22804_22088

2. Deoxyadenosine:orthophosphate ribosyltransferase, EC 2.4.2.1
   Phosphate + Deoxyadenosine ⇌ Adenine + deoxyribose-1-phosphate  (cytosol)
   Genes: MGYG000308428_78_22804_22088

3. Deoxyguanosine:orthophosphate ribosyltransferase, EC 2.4.2.2, 2.4.2.4
   Phosphate + Deoxyguanosine ⇌ deoxyribose-1-phosphate + Guanine  (cytosol)
   Genes: MGYG000308428_25_2308_3618 or MGYG000308428_78_22804_22088

4. guanosine:phosphate alpha-D-ribosyltransferase, EC 2.4.2.1
   Phosphate + Guanosine ⇌ Ribose 1-phosphate + Guanine  (cytosol)
   Genes: MGYG000308428_78_22804_22088

5. inosine:phosphate alpha-D-ribosyltransferase, EC 2.4.2.1
   Phosphate + Inosine ⇌ Ribose 1-phosphate + HYXN  (cytosol)
   Genes: MGYG000308428_78_22804_22088

6. Deoxyinosine:orthophosphate ribosyltransferase, EC 2.4.2.2, 2.4.2.4
   Phosphate + Deoxyinosine ⇌ deoxyribose-1-phosphate + HYXN  (cytosol)
   Genes: MGYG000308428_25_2308_3618 or MGYG000308428_78_22804_22088

7. deoxyuridine:orthophosphate 2-deoxy-D-ribosyltransferase, EC 2.4.2.2, 2.4.2.4
   Phosphate + Deoxyuridine ⇌ Uracil + deoxyribose-1-phosphate  (cytosol)
   Genes: MGYG000308428_25_2308_3618 or MGYG000308428_78_22804_22088

8. purine-nucleoside:phosphate ribosyltransferase, EC 2.4.2.1
   Phosphate + Nebularine ⇌ Ribose 1-phosphate + Purine  (cytosol)
   Genes: MGYG000308428_78_22804_22088

9. N-Ribosylnicotinamide:orthophosphate ribosyltransferase, EC 2.4.2.1
   Phosphate + N-Ribosylnicotinamide → H+ + Ribose 1-phosphate + Nicotinamide  (cytosol)
   Genes: MGYG000308428_78_22804_22088

10. Nicotinate D-ribonucleoside:orthophosphate ribosyltransferase, EC 2.4.2.1
   Phosphate + Nicotinate D-ribonucleoside → H+ + Ribose 1-phosphate + Niacin  (cytosol)
   Genes: MGYG000308428_78_22804_22088

11. Xanthosine:orthophosphate ribosyltransferase, EC 2.4.2.1
   Phosphate + Xanthosine → Ribose 1-phosphate + XAN  (cytosol)
   Genes: MGYG000308428_78_22804_22088

Genes: MGYG000308428_78_22804_22088, MGYG000308428_25_2308_3618

Subsystem: purine deoxyribonucleosides degradation I